AAA044N04_SEED_model (celawson87/reverseEcology): Phenylalanine, tyrosine and tryptophan biosynthesis
Organism: an organism or community that the file does not name
13 reactions and 12 genes.
The model file names no subsystems; reactions are grouped by the subsystem or pathway that their identifiers have in BiGG, VMH, KEGG or MetaCyc, so a group may be only a fragment of its pathway.

1. Phosphoenolpyruvate:D-erythrose-4-phosphate, EC 2.5.1.54
   D-Erythrose4-phosphate + H2O + Phosphoenolpyruvate -> DAHP + H+ + Phosphate  (cytosol_0)
   Genes: unknown genes and kb|g.261675.CDS.1143

2. 2-Dehydro-3-deoxy-D-arabino-heptonate 7-phosphate phosphate-lyase, EC 4.6.1.3
   DAHP -> H+ + 5-Dehydroquinate + Phosphate  (cytosol_0)
   Genes: kb|g.261675.CDS.468 or kb|g.261675.CDS.677

3. 3-Dehydroquinate hydro-lyase, EC 4.2.1.10
   5-Dehydroquinate -> H2O + 3-Dehydroshikimate  (cytosol_0)
   Genes: kb|g.261675.CDS.469

4. Shikimate:NADP+ 5-oxidoreductase, EC 1.1.1.25
   NADP + Shikimate <-> H+ + 3-Dehydroshikimate + NADPH  (cytosol_0)
   Genes: kb|g.261675.CDS.464

5. L-arogenate:NAD+ oxidoreductase, EC 1.3.1.79
   Pretyrosine + NAD -> CO2 + NADH + L-Tyrosine  (cytosol_0)
   Genes: kb|g.261675.CDS.529

6. L-arogenate:NAD+ oxidoreductase, EC 1.3.1.79
   NADP + Pretyrosine -> CO2 + L-Tyrosine + NADPH  (cytosol_0)
   Genes: kb|g.261675.CDS.529

7. Phosphoenolpyruvate:3-phosphoshikimate, EC 2.5.1.19
   3-phosphoshikimate + Phosphoenolpyruvate <-> 5-O--1-Carboxyvinyl-3-phosphoshikimate + H+ + Phosphate  (cytosol_0)
   Genes: kb|g.261675.CDS.45

8. 5-O-(1-Carboxyvinyl)-3-phosphoshikimate phosphate-lyase, EC 4.2.3.5
   5-O--1-Carboxyvinyl-3-phosphoshikimate -> H+ + Phosphate + Chorismate  (cytosol_0)
   Genes: kb|g.261675.CDS.466

9. Chorismate pyruvate-lyase (amino-accepting), EC 4.1.3.27
   NH3 + Chorismate -> H+ + Pyruvate + H2O + Anthranilate  (cytosol_0)
   Genes: kb|g.261675.CDS.607 and unknown gene

10. N-(5-Phospho-D-ribosyl)anthranilate:pyrophosphate, EC 2.4.2.18
   Anthranilate + PRPP -> N-5-phosphoribosyl-anthranilate + PPi  (cytosol_0)
   Genes: kb|g.261675.CDS.429

11. Chorismate pyruvate-lyase (amino-accepting), EC 4.1.3.27
   L-Glutamine + Chorismate -> H+ + Pyruvate + L-Glutamate + Anthranilate  (cytosol_0)
   Genes: kb|g.261675.CDS.607 and unknown gene

12. Chorismate pyruvatemutase, EC 5.4.99.5
   Chorismate -> Prephenate  (cytosol_0)
   Genes: kb|g.261675.CDS.530

13. Prephenate hydro-lyase (decarboxylating), EC 4.2.1.91
   Prephenate + H+ -> H2O + CO2 + Phenylpyruvate  (cytosol_0)
   Genes: kb|g.261675.CDS.603

Genes: kb|g.261675.CDS.468, kb|g.261675.CDS.677, kb|g.261675.CDS.1143, kb|g.261675.CDS.529, kb|g.261675.CDS.469, kb|g.261675.CDS.603, kb|g.261675.CDS.607, kb|g.261675.CDS.466, kb|g.261675.CDS.45, kb|g.261675.CDS.530, kb|g.261675.CDS.464, kb|g.261675.CDS.429